Sulfur cycle - Burkholderia pyrrocinia
KEGG pathway bpyr01320
Organism: Burkholderia pyrrocinia (Prokaryotes > Bacteria > Betaproteobacteria > Burkholderia)
Projected from a reference pathway through KEGG orthologs, so not all of it need apply to this organism.
Class: Pathway map

Assimilatory sulfate reduction, sulfate => H2S (module M00176, complete in this genome)
1. Sulfate => Adenylyl sulfate. ATP + Sulfate <=> Diphosphate + Adenylyl sulfate (R00529, EC 2.7.7.4). Catalysed by bifunctional enzyme CysN/CysC: ABD05_00860; sulfate adenylyltransferase subunit 1: ABD05_02405; sulfate adenylyltransferase subunit 2: ABD05_00855, ABD05_02410.
2. Adenylyl sulfate => 3'-Phosphoadenylyl sulfate. ATP + Adenylyl sulfate <=> ADP + 3'-Phosphoadenylyl sulfate (R00509, EC 2.7.1.25). Catalysed by adenylylsulfate kinase: ABD05_00730, ABD05_26300; bifunctional enzyme CysN/CysC: ABD05_00860.
3. 3'-Phosphoadenylyl sulfate => Sulfite. Thioredoxin + 3'-Phosphoadenylyl sulfate <=> Thioredoxin disulfide + Sulfite + Adenosine 3',5'-bisphosphate (R02021, EC 1.8.4.8). Catalysed by phosphoadenosine phosphosulfate reductase: ABD05_02415.
4. Sulfite => Hydrogen sulfide. Hydrogen sulfide + 3 NADP+ + 3 H2O <=> Sulfite + 3 NADPH + 3 H+ (R00858, EC 1.8.1.2). Catalysed by sulfite reductase (NADPH) flavoprotein alpha-component: ABD05_27455; sulfite reductase (NADPH) hemoprotein beta-component: ABD05_02425, ABD05_27490.

Further reactions
* Thiosulfate => Tetrathionate. 2 Thiosulfate + 2 Ferricytochrome c <=> Tetrathionate + 2 Ferrocytochrome c (R00029, EC 1.8.2.2). Catalysed by thiosulfate dehydrogenase: ABD05_23320.
* Hydrogen sulfide => L-Cysteine. O-Acetyl-L-serine + Hydrogen sulfide <=> L-Cysteine + Acetate (R00897, EC 2.5.1.47). Catalysed by cysteine synthase: ABD05_14630.

Modules complete in this genome
* Cysteine biosynthesis, serine => cysteine (M00021)
* Assimilatory sulfate reduction, sulfate => H2S (M00176)
